One subsystem of Carnobacterium_maltaromaticum_S41_bc36__testmultiplegenomes.RAST.fbamodel (TheMEMOLab/SalmonMicrobialGenomeAtlas_SMGA), a genome-scale metabolic model of Carnobacterium maltaromaticum: 7 reactions and 10 genes.
The model file names no subsystems; reactions are grouped by the subsystem or pathway that their identifiers have in BiGG, VMH, KEGG or MetaCyc, so a group may be only a fragment of its pathway.

1. O-Phospho-4-hydroxy-L-threonine phospho-lyase (adding water), EC 4.2.3.1
   H2O + 4-(Phosphonooxy)-threonine => Phosphate + 4-Hydroxy-L-threonine  (cytosol_0)
   Genes: Carnobacterium_maltaromaticum_S41_bc36__testmultiplegenomes.RAST.CDS.329 or Carnobacterium_maltaromaticum_S41_bc36__testmultiplegenomes.RAST.CDS.328

2. ATP pyridoxine 5 phosphotransferase, EC 2.7.1.-, 2.7.1.35
   ATP + Pyridoxol => ADP + H+ + Pyridoxine phosphate  (cytosol_0)
   Genes: Carnobacterium_maltaromaticum_S41_bc36__testmultiplegenomes.RAST.CDS.887 or Carnobacterium_maltaromaticum_S41_bc36__testmultiplegenomes.RAST.CDS.888

3. ATP:pyridoxal 5'-phosphotransferase, EC 2.7.1.35
   ATP + PM => ADP + H+ + Pyridoxamine phosphate  (cytosol_0)
   Genes: (Carnobacterium_maltaromaticum_S41_bc36__testmultiplegenomes.RAST.CDS.888 or Carnobacterium_maltaromaticum_S41_bc36__testmultiplegenomes.RAST.CDS.887) or Carnobacterium_maltaromaticum_S41_bc36__testmultiplegenomes.RAST.CDS.671

4. Pyridoxal 5 phosphate synthase
   L-Glutamine + Glyceraldehyde3-phosphate + D-Ribulose5-phosphate => 3 H2O + Phosphate + Pyridoxal phosphate + L-Glutamate + H+  (cytosol_0)
   Genes: Carnobacterium_maltaromaticum_S41_bc36__testmultiplegenomes.RAST.CDS.2552 or Carnobacterium_maltaromaticum_S41_bc36__testmultiplegenomes.RAST.CDS.2551

5. pyridoxal-5'-phosphate phosphohydrolase, EC 3.1.3.74
   H2O + Pyridoxal phosphate => Phosphate + Pyridoxal  (cytosol_0)
   Genes: Carnobacterium_maltaromaticum_S41_bc36__testmultiplegenomes.RAST.CDS.1512

6. ATP:pyridoxal 5'-phosphotransferase, EC 2.7.1.35
   ATP + Pyridoxal => ADP + Pyridoxal phosphate + H+  (cytosol_0)
   Genes: (Carnobacterium_maltaromaticum_S41_bc36__testmultiplegenomes.RAST.CDS.888 or Carnobacterium_maltaromaticum_S41_bc36__testmultiplegenomes.RAST.CDS.887) or Carnobacterium_maltaromaticum_S41_bc36__testmultiplegenomes.RAST.CDS.671

7. O-Phospho-4-hydroxy-L-threonine:2-oxoglutarate aminotransferase, EC 2.6.1.52
   2-Oxoglutarate + 4-(Phosphonooxy)-threonine <=> L-Glutamate + 2-Oxo-3-hydroxy-4-phosphobutanoate  (cytosol_0)
   Genes: Carnobacterium_maltaromaticum_S41_bc36__testmultiplegenomes.RAST.CDS.1024 or Carnobacterium_maltaromaticum_S41_bc36__testmultiplegenomes.RAST.CDS.1023

Subsystem: Vitamin B6 metabolism